De Novo Triacylglycerol Biosynthesis TG(14:0/18:3(6Z,9Z,12Z)/20:1(11Z)) (SMP0064130, PW065140)

Organism: Mus musculus
Category: Metabolic

Description:
A triglyceride (TG, triacylglycerol, TAG, or triacylglyceride) is an ester derived from glycerol and three fatty acids. Triglycerides are the main constituents of body fat in humans and other animals, as well as vegetable fat. They are also present in the blood to enable the bidirectional transference of adipose fat and blood glucose from the liver, and are a major component of human skin oils (Wikipedia). De novo biosynthesis of triglycerides is also known as the phosphatidic acid pathway, and it is mainly associated with the liver and adipose tissue. All membrane-localized enzymes are coloured dark green in the image. First, dihydroxyacetone phosphate (or glycerone phosphate) from glycolysis is used by the cytosolic enzyme glycerol-3-phosphate dehydrogenase [NAD(+)] to synthesize sn-glycerol 3-phosphate. Second, the mitochondrial outer membrane enzyme glycerol-3-phosphate acyltransferase esterifies an acyl-group to the sn-1 position of sn-glycerol 3-phosphate to form 1-acyl-sn-glycerol 3-phosphate (lysophosphatidic acid or LPA). The next three steps are localized to the endoplasmic reticulum membrane. The enzyme 1-acyl-sn-glycerol-3-phosphate acyltransferase converts LPA into phosphatidic acid (1,2-diacyl-sn-glycerol 3-phosphate) by esterifying an acyl-group to the sn-2 position of the glycerol backbone. Next, magnesium-dependent phosphatidate phosphatase catalyzes the conversion of phosphatidic acid into diacylglycerol. Last, the enzyme diacylglycerol O-acyltransferase synthesizes triacylglycerol from diacylglycerol and a fatty acyl-CoA.

Proteins:
Diacylglycerol O-acyltransferase 1 (Dgat1, Q9Z2A7); Glycerol-3-phosphate acyltransferase 1, mitochondrial (Gpam, Q61586); Phosphatidate phosphatase LPIN1 (Lpin1, Q91ZP3); 1-acyl-sn-glycerol-3-phosphate acyltransferase beta (Agpat2, Q8K3K7); Glycerol-3-phosphate dehydrogenase [NAD(+)], cytoplasmic (Gpd1, P13707)

Metabolites:
Coenzyme A; DG(14:0/18:3(6Z,9Z,12Z)/0:0); Dihydroxyacetone phosphate; Glycerol 3-phosphate; Gondoyl-CoA; Hydrogen Ion; LPA(14:0/0:0); NAD; NADH; PA(14:0/18:3(6Z,9Z,12Z)); Phosphate; TG(14:0/18:3(6Z,9Z,12Z)/20:1(11Z)); Tetradecanoyl-CoA; Water; gamma-Linolenoyl-CoA

Steps:
1. NADH + Dihydroxyacetone phosphate + Hydrogen Ion => NAD + Glycerol 3-phosphate; catalysed by Glycerol-3-phosphate dehydrogenase [NAD(+)], cytoplasmic (Gpd1)
2. Tetradecanoyl-CoA + Glycerol 3-phosphate => Coenzyme A + LPA(14:0/0:0); catalysed by Glycerol-3-phosphate acyltransferase 1, mitochondrial (Gpam)
3. Transport: LPA(14:0/0:0) [Mitochondrial Outer Membrane] => LPA(14:0/0:0) [Endoplasmic Reticulum Membrane]
4. LPA(14:0/0:0) + gamma-Linolenoyl-CoA => Coenzyme A + PA(14:0/18:3(6Z,9Z,12Z)); catalysed by 1-acyl-sn-glycerol-3-phosphate acyltransferase beta (Agpat2)
5. Water + PA(14:0/18:3(6Z,9Z,12Z)) => DG(14:0/18:3(6Z,9Z,12Z)/0:0) + Phosphate; catalysed by Phosphatidate phosphatase LPIN1 (Lpin1)
6. DG(14:0/18:3(6Z,9Z,12Z)/0:0) + Gondoyl-CoA => Coenzyme A + TG(14:0/18:3(6Z,9Z,12Z)/20:1(11Z)); catalysed by Diacylglycerol O-acyltransferase 1 (Dgat1)

Linked pathways:
Glycolysis via Dihydroxyacetone phosphate